One subsystem of AGORA2 Staphylococcus epidermidis VCU128, a genome-scale metabolic model of Staphylococcus epidermidis VCU128, version 2.01: 13 reactions and 14 genes.

- 2-Deoxy-5-hydroxymethylcytidine-5-diphosphate + ATP <=> 2-Deoxy-5-hydroxymethylcytidine-5-triphosphate + ADP in the cytosol. ATP:2-deoxy-5-hydroxymethylcytidine-5-diphosphate phosphotransferase, encoded by ndk.
- dCTP + 2 Water => dUMP + Ammonium + Diphosphate in the cytosol. dCTP aminohydrolase (dUMP-forming), encoded by WP_002446555.1 or SEVCU128_RS10380. MetaNetX MNXR93919.
- Deoxycytidine + Water + proton => Deoxyuridine + Ammonium in the cytosol. Deoxycytidine Deaminase (EC 3.5.4.5), encoded by (WP_002446555.1 or SEVCU128_RS10380) or SEVCU128_RS09860. Rhea 13436; KEGG R02485; MetaNetX MNXR97207.
- 5,6-dihydrouracil + Water => N-carbamoyl-beta-alaninate + proton in the cytosol. Dihydropyrimidinase (5, 6-Dihydrouracil) (EC 3.5.2.2), encoded by SEVCU128_RS03535 or SEVCU128_RS02570. Rhea 16124; KEGG R02269; MetaNetX MNXR97432.
- dUTP + Water => dUMP + proton + Diphosphate in the cytosol. DUTP Diphosphatase (EC 3.6.1.-, 3.6.1.23, 3.6.1.9), encoded by SEVCU128_RS03340 or WP_002445869.1. Rhea 10251; KEGG R02100; MetaNetX MNXR97822.
- 5,6-dihydrouracil + Nicotinamide adenine dinucleotide => proton + Nicotinamide adenine dinucleotide - reduced + uracil in the cytosol. 5, 6-Dihydrouracil:NAD+ Oxidoreductase (EC 1.3.1.1), encoded by WP_002457488.1 or SEVCU128_RS03655. MetaNetX MNXR5810.
- hydrogenphosphate + Uridine <=> alpha-D-Ribose 1-phosphate + uracil in the cytosol. Pyrimidine-Nucleoside Phosphorylase (Uracil) (EC 2.4.2.2, 2.4.2.3), encoded by SEVCU128_RS01565 or WP_002490706.1. Rhea 24391; KEGG R01876; MetaNetX MNXR103377.
- cytosine + alpha-D-Ribose 1-phosphate <=> Cytidine + hydrogenphosphate in the cytosol. pyrimidine nucleoside phosphorylase cytosine (EC 2.4.2.2), encoded by SEVCU128_RS01565 or WP_002490706.1. MetaNetX MNXR4547.
- Cytidine + Water + proton => Ammonium + Uridine in the cytosol. Cytidine Deaminase (EC 3.5.4.5), encoded by (SEVCU128_RS10380 or WP_002446555.1) or SEVCU128_RS09860. Rhea 16072; KEGG R01878; MetaNetX MNXR97039.
- proton + Nicotinamide adenine dinucleotide - reduced + Thymine => 5,6-dihydrothymine + Nicotinamide adenine dinucleotide in the cytosol. 5, 6-Dihydrothymine:NAD+ Oxidoreductase (EC 1.3.1.1), encoded by WP_002457488.1 or SEVCU128_RS03655. KEGG R01414; MetaNetX MNXR105323.
- 5,6-dihydrothymine + Water => 3-Ureidoisobutyrate + proton in the cytosol. Dihydropyrimidinase (Dihydrothymine) (EC 3.5.2.2), encoded by SEVCU128_RS03535 or SEVCU128_RS02570. MetaNetX MNXR97433.
- ATP + Deoxycytidine => ADP + dCMP + proton in the cytosol. ATP:Deoxycitidine 5-Phosphotransferase (EC 2.7.1.74), encoded by WP_002458630.1. MetaNetX MNXR1459.
- dCMP + Water + proton => dUMP + Ammonium in the cytosol. dCMP deaminase irreversible, encoded by SEVCU128_RS06425.

Subsystem: Pyrimidine catabolism